Pinene, camphor and geraniol degradation - Pantoea ananatis AJ13355
KEGG pathway paj00907
Organism: Pantoea ananatis AJ13355 (Prokaryotes > Bacteria > Enterobacteria > Pantoea)
The steps and any description are KEGG's general ones. This genome's genes are matched to them by orthology.
Class: Metabolism > Metabolism of terpenoids and polyketides

Reactions
- Geraniol => Geranial. Geraniol + NADP+ <=> Geranial + NADPH + H+ (R03581, EC 1.1.1.183). Catalysed by alcohol/geraniol dehydrogenase (NADP+): yjgB (PAJ_p0120).
- 7-Methyl-3-oxo-6-octenoyl-CoA => 5-Methylhex-4-enoyl-CoA. 7-Methyl-3-oxo-6-octenoyl-CoA + CoA <=> 5-Methylhex-4-enoyl-CoA + Acetyl-CoA (R08091, EC 2.3.1.16). Catalysed by acetyl-CoA acyltransferase: fadI (PAJ_1984), fadA (PAJ_3360).
- (2E)-5-Methylhexa-2,4-dienoyl-CoA => 3-Hydroxy-5-methylhex-4-enoyl-CoA. (2E)-5-Methylhexa-2,4-dienoyl-CoA + H2O <=> 3-Hydroxy-5-methylhex-4-enoyl-CoA (R08093, EC 4.2.1.17). Catalysed by 3-hydroxyacyl-CoA dehydrogenase / enoyl-CoA hydratase / 3-hydroxybutyryl-CoA epimerase: fadJ (PAJ_1982); 3-hydroxyacyl-CoA dehydrogenase / enoyl-CoA hydratase / 3-hydroxybutyryl-CoA epimerase / enoyl-CoA isomerase: fadB (PAJ_3361).
- 3-Hydroxy-5-methylhex-4-enoyl-CoA => 5-Methyl-3-oxo-4-hexenoyl-CoA. 3-Hydroxy-5-methylhex-4-enoyl-CoA + NAD+ <=> 5-Methyl-3-oxo-4-hexenoyl-CoA + NADH + H+ (R08094, EC 1.1.1.35). Catalysed by 3-hydroxyacyl-CoA dehydrogenase / enoyl-CoA hydratase / 3-hydroxybutyryl-CoA epimerase: fadJ; 3-hydroxyacyl-CoA dehydrogenase / enoyl-CoA hydratase / 3-hydroxybutyryl-CoA epimerase / enoyl-CoA isomerase: fadB.
- 5-Methyl-3-oxo-4-hexenoyl-CoA => 3-Methylcrotonyl-CoA. 5-Methyl-3-oxo-4-hexenoyl-CoA + CoA <=> 3-Methylcrotonyl-CoA + Acetyl-CoA (R08095, EC 2.3.1.16). Catalysed by acetyl-CoA acyltransferase: fadI, fadA.
- cis-2-Methyl-5-isopropylhexa-2,5-dienoyl-CoA => 3-Hydroxy-2,6-dimethyl-5-methylene-heptanoyl-CoA. cis-2-Methyl-5-isopropylhexa-2,5-dienoyl-CoA + H2O <=> 3-Hydroxy-2,6-dimethyl-5-methylene-heptanoyl-CoA (R06411, EC 4.2.1.17). Catalysed by 3-hydroxyacyl-CoA dehydrogenase / enoyl-CoA hydratase / 3-hydroxybutyryl-CoA epimerase: fadJ; 3-hydroxyacyl-CoA dehydrogenase / enoyl-CoA hydratase / 3-hydroxybutyryl-CoA epimerase / enoyl-CoA isomerase: fadB.
- trans-2-Methyl-5-isopropylhexa-2,5-dienoyl-CoA => 3-Hydroxy-2,6-dimethyl-5-methylene-heptanoyl-CoA. trans-2-Methyl-5-isopropylhexa-2,5-dienoyl-CoA + H2O <=> 3-Hydroxy-2,6-dimethyl-5-methylene-heptanoyl-CoA (R06412, EC 4.2.1.17). Catalysed by 3-hydroxyacyl-CoA dehydrogenase / enoyl-CoA hydratase / 3-hydroxybutyryl-CoA epimerase: fadJ; 3-hydroxyacyl-CoA dehydrogenase / enoyl-CoA hydratase / 3-hydroxybutyryl-CoA epimerase / enoyl-CoA isomerase: fadB.
- Nerol => cis-Citral. Nerol + NADP+ <=> cis-Citral + NADPH + H+ (R08083, EC 1.1.1.183). Catalysed by alcohol/geraniol dehydrogenase (NADP+): yjgB.
